Biotin metabolism in Staphylococcus aureus M1462
Subsystem of AGORA2 Staphylococcus aureus M1462, a genome-scale metabolic model of Staphylococcus aureus M1462, version 2.01. It holds 5 reactions and 6 genes.

reaction | equation | compartment | EC | gene rule | PMID
AOXSr: 8-amino-7-oxononanoate synthase | L-alanine + H+ + Pimeloyl-CoA <-> 8-Amino-7-oxononanoate + CO2 + CoA | cytosol | 2.3.1.47 | - | -
AMAOTr: adenosylmethionine-8-amino-7-oxononanoate transaminase | 8-Amino-7-oxononanoate + S-Adenosyl-L-methionine <-> S-Adenosyl-4-methylthio-2-oxobutanoate + 7,8-Diaminononanoate | cytosol | 2.6.1.62 | 1158495.3.2372.peg | -
DBTS: dethiobiotin synthase | ATP + CO2 + 7,8-Diaminononanoate -> ADP + Dethiobiotin + 3 H+ + phosphate | cytosol | 6.3.3.3 | 1158495.3.2373.peg | -
BTS4: Biotin synthase | S-Adenosyl-L-methionine + Dethiobiotin + Sulfur -> Biotin + 5-Deoxyadenosine + H+ + L-methionine | cytosol | 2.8.1.6 | 1158495.3.2371.peg | -
BTNCLi: biotin-carboxyl-carrier-protein:carbon-dioxide ligase (ADP-forming) | Holocarboxylase (biotin covalent bound to Lys residue of apoC) + ATP + Bicarbonate -> ADP + Carboxybiotin-carboxyl-carrier protein + H+ + phosphate | cytosol | - | unknown gene and U99_RS11895 and U99_RS11900 and U99_RS09750 | -